Folate metabolism in Acinetobacter baumannii OIFC137
Subsystem of AGORA2 Acinetobacter baumannii OIFC137, a genome-scale metabolic model of Acinetobacter baumannii OIFC137, version 2.01. It holds 24 reactions and 21 genes.

1. 4-amino-4-deoxychorismate synthase (ADCS), EC 2.6.1.85
   chorismate + L-glutamine -> 4-amino-4-deoxychorismate + L-glutamate  (cytosol)
   Genes: 903889.3.1518_21.peg or 903889.3.3356_22.peg

2. 4-aminobenzoate synthase (ADCL), EC 4.1.3.38
   4-amino-4-deoxychorismate -> 4-Aminobenzoate + proton + Pyruvate  (cytosol)
   Genes: 903889.3.1719.peg

3. dihydropteroate synthase (DHPS), EC 2.5.1.15
   2-Amino-4-hydroxy-6-hydroxymethyl-7,8-dihydropteridine + 4-Aminobenzoate -> Dihydropteroate + Water  (cytosol)
   Genes: ACIN3137_RS13655

4. dihydrofolate synthase (DHFS), EC 6.3.2.12
   ATP + Dihydropteroate + L-glutamate -> ADP + 7,8-Dihydrofolate + proton + hydrogenphosphate  (cytosol)
   Genes: 903889.3.2104_11_19.peg

5. dihydrofolate reductase (DHFOR2), EC 1.5.1.3
   7,8-Dihydrofolate + Nicotinamide adenine dinucleotide phosphate <-> Folate + Nicotinamide adenine dinucleotide phosphate - reduced  (cytosol)
   Genes: ACIN3137_RS20315

6. Dihydrofolate Reductase (DHFR), EC 1.5.1.3
   7,8-Dihydrofolate + proton + Nicotinamide adenine dinucleotide phosphate - reduced <-> Nicotinamide adenine dinucleotide phosphate + 5,6,7,8-Tetrahydrofolate  (cytosol)
   Genes: 903889.3.3164_12.peg

7. TetrahydrofolateL-glutamate gamma-ligase (ADP-forming) (FPGS_tm), EC 6.3.2.17
   ATP + L-glutamate + 5,6,7,8-Tetrahydrofolate -> ADP + proton + hydrogenphosphate + Tetrahydrofolyl-[Glu](2)  (cytosol)
   Genes: 903889.3.2104_11_19.peg

8. dihydropteroate synthase (FOLD3), EC 2.5.1.15
   2-Amino-4-hydroxy-6-hydroxymethyl-7,8-dihydropteridine diphosphate + 4-Aminobenzoate -> Dihydropteroate + Diphosphate  (cytosol)
   Genes: 903889.3.1837.peg or 903889.3.3894.peg

9. Folylpolyglutamate Synthetase (10Fthf) (FPGS7), EC 6.3.2.17
   10-Formyltetrahydrofolate + ATP + 4 L-glutamate -> 10-formyltetrahydrofolate-[Glu](5) + ADP + 3 Water + proton + hydrogenphosphate  (cytosol)
   Genes: ACIN3137_RS14945 and ACIN3137_RS14945

10. alkaline phosphatase (Dihydroneopterin) (AKP1), EC 3.1.3.1
   7,8-dihydroneopterin 3-triphosphate(4-) + 3 Water -> Dihydroneopterin + 2 proton + 3 hydrogenphosphate  (cytosol)
   Genes: ACIN3137_RS20350

11. dihydroneopterin aldolase (DHNPA), EC 4.1.2.25
   Dihydroneopterin -> 2-Amino-4-hydroxy-6-hydroxymethyl-7,8-dihydropteridine + glycolaldehyde  (cytosol)
   Genes: 903889.3.1239_7.peg

12. 2-amino-4-hydroxy-6-hydroxymethyldihydropteridine diphosphokinase (HPPK), EC 2.7.6.3
   2-Amino-4-hydroxy-6-hydroxymethyl-7,8-dihydropteridine + ATP -> 2-Amino-4-hydroxy-6-hydroxymethyl-7,8-dihydropteridine diphosphate + AMP + proton  (cytosol)
   Genes: 903889.3.1238.peg or 903889.3.3308.peg

13. Meso-diaminopimelate D-dehydrogenase (DAPMDH), EC 1.4.1.16
   meso-2,6-Diaminoheptanedioate + Water + Nicotinamide adenine dinucleotide phosphate <-> proton + L-2-Amino-6-oxopimelate + Nicotinamide adenine dinucleotide phosphate - reduced + Ammonium  (cytosol)
   Genes: 903889.3.1790.peg

14. Dihydroneopterin triphosphate pyrophosphatase (DNTPPA), EC 3.6.1.-
   7,8-dihydroneopterin 3-triphosphate(4-) + Water -> Dihydroneopterin monophosphate + proton + Diphosphate  (cytosol)

15. Dihydroneopterin monophosphate dephosphorylase (DNMPPA), EC 3.6.1.-
   Dihydroneopterin monophosphate + Water -> Dihydroneopterin + hydrogenphosphate  (cytosol)

16. 5-Formethyltetrahydrofolate Cyclo-Ligase (FTHFCL), EC 6.3.3.2
   5-formyltetrahydrofolate(2-) + ATP -> ADP + 5,10-Methenyltetrahydrofolate + hydrogenphosphate  (cytosol)
   Genes: ACIN3137_RS23030

17. Methenyltetrahydrofolate Cyclohydrolase (MTHFC), EC 3.5.4.9
   Water + 5,10-Methenyltetrahydrofolate <-> 10-Formyltetrahydrofolate + proton  (cytosol)
   Genes: ACIN3137_RS13620 and ACIN3137_RS13620

18. formyltetrahydrofolate deformylase (FTHFD), EC 3.5.1.10
   10-Formyltetrahydrofolate + Water -> Formate + proton + 5,6,7,8-Tetrahydrofolate  (cytosol)
   Genes: ACIN3137_RS20285

19. Methylenetetrahydrofolate Dehydrogenase (NADP) (MTHFD), EC 1.5.1.5
   5,10-Methylenetetrahydrofolate + Nicotinamide adenine dinucleotide phosphate <-> 5,10-Methenyltetrahydrofolate + Nicotinamide adenine dinucleotide phosphate - reduced  (cytosol)
   Genes: ACIN3137_RS13620 and ACIN3137_RS13620

20. methylenetetrahydrofolate reductase NADPH2 (METFR), EC 1.5.1.20
   5-Methyltetrahydrofolate + Nicotinamide adenine dinucleotide phosphate <-> 2 proton + 5,10-Methylenetetrahydrofolate + Nicotinamide adenine dinucleotide phosphate - reduced  (cytosol)
   Genes: ACIN3137_RS11680 or ACIN3137_RS08965

21. GTP 7, 8-8, 9-Dihydrolase (r0120), EC 3.5.4.16
   GTP + Water -> Formamidopyrimidine nucleoside triphosphate  (cytosol)
   Genes: ACIN3137_RS12150

22. Formamidopyrimidine Nucleoside Triphosphate 7, 8-8, 9-Dihydrolase (r0775), EC 3.5.4.16
   Formamidopyrimidine nucleoside triphosphate + Water -> 2,5-Diaminopyrimidine nucleoside triphosphate + Formate + proton  (cytosol)
   Genes: ACIN3137_RS12150

23. GTP 7, 8-8, 9-Dihydrolase (r0777), EC 3.5.4.16
   2,5-Diaminopyrimidine nucleoside triphosphate -> 2,5-Diamino-6-(5-triphosphoryl-3,4-trihydroxy-2-oxopentyl)- amino-4-oxopyrimidine  (cytosol)
   Genes: ACIN3137_RS12150

24. 2-Amino-4-Hydroxy-6- (Erythro-1, 2, 3-Trihydroxypropyl) Dihydropteridine Triphosphate 7, 8-8, 9-Dihydrolase (r0708), EC 3.5.4.16
   7,8-dihydroneopterin 3-triphosphate(4-) + Water -> 2,5-Diamino-6-(5-triphosphoryl-3,4-trihydroxy-2-oxopentyl)- amino-4-oxopyrimidine  (cytosol)
   Genes: ACIN3137_RS12150